De Novo Triacylglycerol Biosynthesis TG(18:3(6Z,9Z,12Z)/16:1(9Z)/20:5(5Z,8Z,11Z,14Z,17Z)) (SMP0024520, PW025395)

Organism: Homo sapiens
Category: Metabolite Pathway / Metabolic

Summary
A triglyceride (TG, triacylglycerol, TAG, or triacylglyceride) is an ester derived from glycerol and three fatty acids. Triglycerides are the main constituents of body fat in humans and other animals, as well as vegetable fat. They are also present in the blood to enable the bidirectional transference of adipose fat and blood glucose from the liver, and are a major component of human skin oils. (Wikipedia) De novo biosynthesis of triglycerides is also known as the phosphatidic acid pathway, and it is mainly associated with the liver and adipose tissue. All membrane-localized enzymes are coloured dark green in the image. First, dihydroxyacetone phosphate (or glycerone phosphate) from glycolysis is used by the cytosolic enzyme glycerol-3-phosphate dehydrogenase [NAD(+)] to synthesize sn-glycerol 3-phosphate. Second, the mitochondrial outer membrane enzyme glycerol-3-phosphate acyltransferase esterifies an acyl-group to the sn-1 position of sn-glycerol 3-phosphate to form 1-acyl-sn-glycerol 3-phosphate (lysophosphatidic acid or LPA). The next three steps are localized to the endoplasmic reticulum membrane. The enzyme 1-acyl-sn-glycerol-3-phosphate acyltransferase converts LPA into phosphatidic acid (1,2-diacyl-sn-glycerol 3-phosphate) by esterifying an acyl-group to the sn-2 position of the glycerol backbone. Next, magnesium-dependent phosphatidate phosphatase catalyzes the conversion of phosphatidic acid into diacylglycerol. Last, the enzyme diacylglycerol O-acyltransferase synthesizes triacylglycerol from diacylglycerol and a fatty acyl-CoA.

Proteins
Glycerol-3-phosphate acyltransferase 1, mitochondrial (GPAM, Q9HCL2); Glycerol-3-phosphate dehydrogenase [NAD(+)], cytoplasmic (GPD1, P21695); 1-acyl-sn-glycerol-3-phosphate acyltransferase alpha (AGPAT1, Q99943); Diacylglycerol O-acyltransferase 1 (DGAT1, O75907); Phosphatidate phosphatase LPIN1 (LPIN1, Q14693)

Metabolites
Coenzyme A; DG(18:3(6Z,9Z,12Z)/16:1(9Z)/0:0); Dihydroxyacetone phosphate; Eicosapentaenoyl-CoA; Glycerol 3-phosphate; Hydrogen Ion; LPA(18:3(6Z,9Z,12Z)/0:0); NAD; NADH; PA(18:3(6Z,9Z,12Z)/16:1(9Z)); Palmitoleyl-CoA; Phosphate; TG(18:3(6Z,9Z,12Z)/16:1(9Z)/20:5(5Z,8Z,11Z,14Z,17Z)); Water; gamma-Linolenoyl-CoA

Steps
1. NADH + Dihydroxyacetone phosphate + Hydrogen Ion => NAD + Glycerol 3-phosphate; catalyst: Glycerol-3-phosphate dehydrogenase [NAD(+)], cytoplasmic (GPD1)
2. gamma-Linolenoyl-CoA + Glycerol 3-phosphate => Coenzyme A + LPA(18:3(6Z,9Z,12Z)/0:0); catalyst: Glycerol-3-phosphate acyltransferase 1, mitochondrial (GPAM)
3. LPA(18:3(6Z,9Z,12Z)/0:0) + Palmitoleyl-CoA => Coenzyme A + PA(18:3(6Z,9Z,12Z)/16:1(9Z)); catalyst: 1-acyl-sn-glycerol-3-phosphate acyltransferase alpha (AGPAT1)
4. PA(18:3(6Z,9Z,12Z)/16:1(9Z)) + Water => DG(18:3(6Z,9Z,12Z)/16:1(9Z)/0:0) + Phosphate; catalyst: Phosphatidate phosphatase LPIN1 (LPIN1)
5. DG(18:3(6Z,9Z,12Z)/16:1(9Z)/0:0) + Eicosapentaenoyl-CoA => Coenzyme A + TG(18:3(6Z,9Z,12Z)/16:1(9Z)/20:5(5Z,8Z,11Z,14Z,17Z)); catalyst: Diacylglycerol O-acyltransferase 1 (DGAT1)

Linked pathways
Glycolysis via Dihydroxyacetone phosphate

References
PMID 18238778, PMID 21873652, PMID 16214399, PMID 8944226, PMID 24549054, PMID 7772607, PMID 14702039, PMID 17974005